glucosinolate biosynthesis from homomethionine in an organism or community that the file does not name
Subsystem of R_gnavus (DriesClose/Validation-PaRMMoSaHN), a genome-scale metabolic model of an organism or community that the file does not name. It holds 7 reactions and 2 genes.

reaction | equation | compartment | EC | gene rule | PMID
L-Cysteine hydrogen-sulfide-lyase (deaminating; pyruvate-forming) | H2O + L-Cysteine -> H+ + Pyruvate + NH3 + H2S | cytosol | 4.4.1.1, 4.2.1.15 | BPNJPA_09045 or BPNJPA_14750 | -
L-Cystine L-Cysteine-lyase (deaminating) | H2O + L-Cystine <-> Pyruvate + NH3 + Thiocysteine | cytosol | 4.4.1.1, 4.2.1.15 | BPNJPA_09045 or BPNJPA_14750 | -
Cystathionine L-homocysteine-lyase (deaminating) | H2O + Cystathionine -> Pyruvate + NH3 + Homocysteine | cytosol | 4.4.1.13, 4.4.1.6, 4.4.1.8 | BPNJPA_09045 | -
Selenocystathionine L-homocysteine-lyase (deaminating) | H2O + Selenocystathionine -> Pyruvate + NH3 + Selenohomocysteine | cytosol | 4.4.1.13, 4.4.1.6, 4.4.1.8 | BPNJPA_09045 | -
S-Alkyl-L-cysteine alkylthiol-lyase (deaminating) | H2O + H+ + S-Alkyl-L-cysteine -> Pyruvate + NH3 + Alkyl thiol | cytosol | 4.4.1.13, 4.4.1.6, 4.4.1.8 | BPNJPA_09045 | -
RS-CH2-CH(NH3+)COO- thiol-lyase (deaminating) | H2O + H+ + S-Aryl-L-cysteine -> Pyruvate + NH3 + RSH | cytosol | 4.4.1.13, 4.4.1.6, 4.4.1.8 | BPNJPA_09045 | -
L-cystathionine L-homocysteine-lyase (deaminating; pyruvate-forming) | H2O + (2R)-2-azaniumyl-4-{[(2R)-2-azaniumyl-2-carboxylatoethyl]sulfanyl}butanoate -> Pyruvate + NH3 + Homocysteine | cytosol | 4.4.1.13, 4.4.1.6, 4.4.1.8 | BPNJPA_09045 | -

Genes: BPNJPA_09045, BPNJPA_14750